One subsystem of SRR9275195.asm1 (Gibbons-Lab/2021_microbiome_course_data), a genome-scale metabolic model of an organism or community that the file does not name: 3 reactions and 7 genes.
The model file names no subsystems; reactions are grouped by the subsystem or pathway that their identifiers have in BiGG, VMH, KEGG or MetaCyc, so a group may be only a fragment of its pathway.

reaction | equation | compartment | EC | gene rule | PMID
Fatty acid  CoA ligase  tetradecanoate | ATP + CoA + Tetradecanoate (n-C14:0) => AMP + Diphosphate + Tetradecanoyl-CoA (n-C14:0CoA) | cytosol | - | k141_20_21 or k141_21_62 or k141_34_112 or k141_43_101 or k141_51_77 | -
3 hydroxyacyl CoA dehydratase  3 hydroxybutanoyl CoA | (S)-3-Hydroxybutanoyl-CoA <=> (R)-3-Hydroxybutyryl-CoA | cytosol | - | k141_11_24 | -
R hydroxy acyl CoA thioesterase  C40 | (R)-3-Hydroxybutyryl-CoA + H2O => (R)-3-Hydroxybutanoate + CoA + H+ | cytosol | - | k141_4_12 | -

Subsystem: Fatty Acid Degradation